One subsystem of AGORA2 Escherichia coli KTE230, a genome-scale metabolic model of Escherichia coli KTE230, version 2.01: 4 reactions and 7 genes.

1. 4 hydroxybenzoate carboxy lyase phenol forming
   4-hydroxybenzoate + proton ⇌ Carbon dioxide + Phenol  (cytosol)
   Genes: A17Y_RS23545 or WP_000933226.1

2. 4-Nitrophenyl phosphate phosphohydrolase, EC 3.1.3.1, 3.1.3.2, 3.1.3.41
   4-nitrophenyl phosphate(2-) + Water → proton + hydrogenphosphate + 4-Hydroxynitrobenzene, p-Nitrophenol  (cytosol)
   Genes: (WP_001304842.1 or A17Y_RS20455) or WP_000114254.1

3. ATP:anthranilate N-adenylyltransferase
   anthranilate + ATP ⇌ N-Adenylylanthranilate + Diphosphate  (cytosol)
   Genes: A17Y_RS21655

4. Acylamide aminohydrolase, EC 3.5.1.4
   Benzamide + Water → benzoate + Ammonium  (cytosol)
   Genes: A17Y_RS21075

Genes: A17Y_RS23545, WP_000933226.1, WP_001304842.1, A17Y_RS20455, WP_000114254.1, A17Y_RS21655, A17Y_RS21075

Subsystem: Aminobenzoate degradation